Porphyrin and chlorophyll metabolism in [Eubacterium] sp. 2789STDY5834909 (metagenomic species pangenome msp_0674)
Subsystem of Gut microbiome atlas model msp_0674, a genome-scale metabolic model of [Eubacterium] sp. 2789STDY5834909 (metagenomic species pangenome msp_0674). It holds 17 reactions.
The model file names no subsystems; reactions are grouped by the subsystem or pathway that their identifiers have in BiGG, VMH, KEGG or MetaCyc, so a group may be only a fragment of its pathway.

1. 5-Aminolevulinate hydro-lyase(adding 5-aminolevulinate and (rxn00029), EC 4.2.1.24
   2 5-Aminolevulinate → 2 H2O + H+ + Porphobilinogen  (cytosol)

2. Porphobilinogen ammonia-lyase (polymerizing) (rxn00060), EC 2.5.1.61, 4.3.1.8
   H2O + 4 Porphobilinogen → 4 NH3 + Hydroxymethylbilane  (cytosol)

3. Hydroxymethylbilane hydro-lyase(cyclizing) (rxn02264), EC 4.2.1.75
   Hydroxymethylbilane ⇌ H2O + UroporphyrinogenIII  (cytosol)

4. S-Adenosyl-L-methionine:uroporphyrin-III C-methyltransferase (rxn02287), EC 2.1.1.107
   2 S-Adenosyl-L-methionine + UroporphyrinogenIII ⇌ 2 S-Adenosyl-homocysteine + 2 H+ + Precorrin 2  (cytosol)

5. (S)-4-Amino-5-oxopentanoate 4,5-aminomutase (rxn01629), EC 5.4.3.8
   5-Aminolevulinate ⇌ L-Glutamate1-semialdehyde  (cytosol)

6. L-glutamate-semialdehyde: NADP+ (rxn06591), EC 1.2.1.70
   NADPH + H+ + L-Glutamyl-tRNA-Glu ⇌ NADP + L-Glutamate1-semialdehyde + tRNA-Glu  (cytosol)

7. L-Glutamate:tRNA(Glu) ligase (AMP-forming) (rxn06937), EC 6.1.1.17, 6.1.1.24
   ATP + L-Glutamate + H+ + tRNA-Glu → PPi + AMP + L-Glutamyl-tRNA-Glu  (cytosol)

8. S-Adenosyl-L-methionine:uroporphyrin-III C-methyltransferase (rxn02056), EC 4.99.1.4
   2 H+ + Siroheme → Sirohydrochlorin + Fe2+  (cytosol)

9. S-Adenosyl-L-methionine:uroporphyrin-III C-methyltransferase (rxn02774), EC 1.3.1.76, 2.1.1.107
   NADH + H+ + Sirohydrochlorin → NAD + Precorrin 2  (cytosol)

10. Coproporphyrinogen:oxygen oxidoreductase(decarboxylating) (rxn02303), EC 1.3.3.3
   O2 + 2 H+ + CoproporphyrinogenIII → 2 H2O + 2 CO2 + ProtoporphyrinogenIX  (cytosol)

11. coproporphyrinogen-III:S-adenosyl-L-methionine (rxn04704), EC 1.3.99.22
   2 S-Adenosyl-L-methionine + CoproporphyrinogenIII ⇌ 2 CO2 + 2 L-Methionine + ProtoporphyrinogenIX + 2 5'-Deoxyadenosine  (cytosol)

12. Nicotinate-nucleotide:dimethylbenzimidazole (rxn02897), EC 2.4.2.21
   Nicotinate ribonucleotide + Dimethylbenzimidazole ⇌ H+ + Niacin + alpha-Ribazole 5'-phosphate  (cytosol)

13. alpha-ribazole 5-phosphate phosphatase (rxn03150), EC 3.1.3.73
   H2O + alpha-Ribazole 5'-phosphate → Phosphate + H+ + alpha-Ribazole  (cytosol)

14. L-threonine-O-3-phosphate carboxy-lyase (rxn04385), EC 4.1.1.81
   H+ + L-Threonine phosphate → CO2 + (R)-1-Aminopropan-2-yl phosphate  (cytosol)

15. cob(I)alamin adenosyltransferase (rxn08194), EC 2.5.1.17
   ATP + Cbl ⇌ Calomide + Triphosphate  (cytosol)

16. ATP:cob(I)yrinic acid-a,c-diamide Cobeta-adenosyltransferase (rxn03535), EC 2.5.1.17
   Triphosphate + Adenosyl cobyrinate diamide → ATP + Cob(I)yrinate diamide  (cytosol)

17. ATP:cobinamide Cobeta-adenosyltransferase (rxn05029), EC 2.5.1.17
   Triphosphate + Adenosyl cobinamide → ATP + Cobinamide  (cytosol)